Vitamin B6 metabolism in Salmonella enterica subsp. enterica serovar Typhi str. Ty2
Subsystem of Path2Models BMID000000140268, a genome-scale metabolic model of Salmonella enterica subsp. enterica serovar Typhi str. Ty2. It holds 18 reactions and 17 genes.
The model assigns no subsystems; reactions are grouped by the KEGG pathway of their KEGG reaction, so a group may be only a fragment of its pathway. Arrows are two-way because the pipeline did not curate directions.

- H2O + pyridoxamine 5'-phosphate(1-) + dioxygen <-> NH4(+) + pyridoxal 5'-phosphate + hydrogen peroxide in the intracellular. Pyridoxamine-5'-phosphate:oxygen oxidoreductase (deaminating) (EC 1.4.3.5), encoded by t1316 or MetaCyc_GH9O_1870_MONOMER.
- H2O + dioxygen + pyridoxaminium(1+) <-> NH4(+) + hydrogen peroxide + pyridoxal in the intracellular. Pyridoxamine:oxygen oxidoreductase (deaminating) (EC 1.4.3.5), encoded by t1316.
- H(+) + pyridoxal 5'-phosphate + ADP <-> ATP + pyridoxal in the intracellular. ATP:pyridoxal 5'-phosphotransferase (EC 2.7.1.35), encoded by t0423 or t1318 or MetaCyc_GH9O_517_MONOMER.
- dioxygen + pyridoxine <-> hydrogen peroxide + pyridoxal in the intracellular. Pyridoxine:oxygen oxidoreductase (deaminating) (EC 1.1.3.12, 1.4.3.5), encoded by t1316.
- H(+) + pyridoxal + NADPH <-> pyridoxine + NADP(+) in the intracellular. Pyridoxine:NADP+ 4-oxidoreductase (EC 1.1.1.65), encoded by t1316.
- H(+) + pyridoxine 5'-phosphate(2-) + ADP <-> ATP + pyridoxine in the intracellular. ATP:pyridoxine 5'-phosphotransferase (EC 2.7.1.-, 2.7.1.35), encoded by t0423 or t1318 or MetaCyc_GH9O_517_MONOMER.
- H2O + pyridoxine 5'-phosphate(2-) <-> pyridoxine + phosphate in the intracellular. pyridoxine-5'-phosphate phosphohydrolase (EC 3.1.3.74), encoded by t0423 or t1318.
- pyridoxal + phosphate <-> pyridoxal 5'-phosphate + H2O in the intracellular. pyridoxal-5'-phosphate phosphohydrolase (EC 3.1.3.74), encoded by t0423 or t1318.
- dioxygen + pyridoxine 5'-phosphate(2-) <-> pyridoxal 5'-phosphate + hydrogen peroxide in the intracellular. Pyridoxine 5-phosphate:oxygen oxidoreductase (EC 1.4.3.5), encoded by t1316 or MetaCyc_GH9O_1870_MONOMER.
- H(+) + pyridoxamine 5'-phosphate(1-) + ADP <-> ATP + pyridoxaminium(1+) in the intracellular. ATP:pyridoxal 5'-phosphotransferase (EC 2.7.1.35), encoded by t0423 or t1318 or MetaCyc_GH9O_517_MONOMER or MetaCyc_GH9O_1868_MONOMER.
- H2O + pyridoxamine 5'-phosphate(1-) <-> pyridoxaminium(1+) + phosphate in the intracellular. pyridoxamine-5'-phosphate phosphohydrolase (EC 3.1.3.74), encoded by t0423 or t1318.
- H(+) + 2 H2O + pyridoxine 5'-phosphate(2-) + phosphate <-> 3-ammonio-2-oxopropyl phosphate(1-) + 1-deoxy-D-xylulose 5-phosphate(2-) in the intracellular. pyridoxine 5'-phosphate synthase (EC 2.6.99.2), encoded by t0279 or MetaCyc_GH9O_346_MONOMER.
- 2 H(+) + (2S)-2-amino-3-oxo-4-(phosphonatooxy)butanoate <-> 3-ammonio-2-oxopropyl phosphate(1-) + CO(2) in the intracellular. R07406 (EC 1.1.1.262), no gene assigned.
- H2O + 4-(phosphonooxy)-L-threonine <-> 4-hydroxy-L-threonine + phosphate in the intracellular. O-Phospho-4-hydroxy-L-threonine phospho-lyase (adding water) (EC 4.2.3.1), encoded by t0004.
- 2 H(+) + NADH(2-) + (2S)-2-amino-3-oxo-4-(phosphonatooxy)butanoate <-> 4-(phosphonooxy)-L-threonine + NAD(+) in the intracellular. NAD-dependent threonine 4-phosphate dehydrogenase (EC 1.1.1.262), encoded by t0094 or t0168.
- H(+) + NADH(2-) + (R)-3-hydroxy-2-oxo-4-(phosphonatoooxy)butanoate <-> 4-O-phosphonato-D-erythronate(3-) + NAD(+) in the intracellular. 4-phospho-D-erythronate:NAD+ 2-oxidoreductase (EC 1.1.1.290), encoded by t0494 or MetaCyc_GH9O_598_MONOMER.
- H2O + D-erythrose 4-phosphate(2-) + NAD(+) <-> 2 H(+) + NADH(2-) + 4-O-phosphonato-D-erythronate(3-) in the intracellular. D-erythrose 4-phosphate:NAD+ oxidoreductase (EC 1.2.1.72), encoded by t2989 or MetaCyc_GH9O_3818_MONOMER.
- 2-oxoglutarate + 4-(phosphonooxy)-L-threonine <-> (R)-3-hydroxy-2-oxo-4-(phosphonatoooxy)butanoate + L-glutamate in the intracellular. O-Phospho-4-hydroxy-L-threonine:2-oxoglutarate aminotransferase (EC 2.6.1.52), encoded by t1957 or MetaCyc_GH9O_2536_MONOMER.

Genes: t1316, MetaCyc_GH9O_1870_MONOMER, t0423, t1318, MetaCyc_GH9O_517_MONOMER, MetaCyc_GH9O_1868_MONOMER, t0004, t0094, t0168, t1957, MetaCyc_GH9O_2536_MONOMER, t0494, MetaCyc_GH9O_598_MONOMER, t2989, MetaCyc_GH9O_3818_MONOMER, t0279, MetaCyc_GH9O_346_MONOMER